Model Exported from COBRA Toolbox (emilpaulitz/PCM): starch degradation
Organism: an organism or community that the file does not name
16 reactions and 9 genes.

reaction | equation | compartment | EC | gene rule | PMID
disproportionating enzyme | 2 Starch, X+3 glucose units -> Glucose + Starch, X+5 glucose units | chloroplast | 2.4.1.25 | ATAre_2_5G62950 | -
amylase | H2O, water + Starch, X+5 glucose units -> Maltose + Starch, X+3 glucose units | chloroplast | 3.2.1.1, 3.2.1.2 | ATAre_2_1G61950 and At2g32290 | -
disproportionating enzyme | Maltose + Starch, X+1 glucose units -> Glucose + Starch, X+2 glucose units | chloroplast | 2.4.1.25 | ATAre_2_5G62950 | -
disproportionating enzyme | Maltose + Starch, X+2 glucose units -> Glucose + Starch, X+3 glucose units | chloroplast | 2.4.1.25 | ATAre_2_5G62950 | -
amylase | H2O, water + Starch, X+3 glucose units -> Maltose + Starch, X+1 glucose units | chloroplast | 3.2.1.1, 3.2.1.2 | ATAre_2_1G61950 and At2g32290 | -
amylase | H2O, water + Starch, X+3 glucose units -> Maltose + Starch, X+1 glucose units | chloroplast | 3.2.1.1, 3.2.1.2 | ATAre_2_1G61950 and ATAre_2_3G32990 | -
amylase | H2O, water + Starch, X+3 glucose units -> Maltose + Starch, X+1 glucose units | chloroplast | 3.2.1.1, 3.2.1.2 | ATAre_2_1G61950 and ATAre_2_4G10550 | -
amylase | H2O, water + Starch, X+3 glucose units -> Maltose + Starch, X+1 glucose units | chloroplast | 3.2.1.1, 3.2.1.2 | ATAre_2_1G61950 and At4g15210 | -
amylase | H2O, water + Starch, X+3 glucose units -> Maltose + Starch, X+1 glucose units | chloroplast | 3.2.1.1, 3.2.1.2 | ATAre_2_1G61950 and At4g17090 | -
amylase | H2O, water + Starch, X+3 glucose units -> Maltose + Starch, X+1 glucose units | chloroplast | 3.2.1.1, 3.2.1.2 | ATAre_2_1G61950 and At5g18670 | -
(starch) phosphorylase | Orthophosphate + Starch, X+2 glucose units -> Glucose 1-phosphate + Starch, X+1 glucose units | chloroplast | 3.2.1.1, 2.4.1.1 | ATAre_2_1G61950 and At3g46970 | -
amylase | H2O, water + Starch, X+5 glucose units -> Maltose + Starch, X+3 glucose units | chloroplast | 3.2.1.1, 3.2.1.2 | ATAre_2_1G61950 and ATAre_2_3G32990 | -
amylase | H2O, water + Starch, X+5 glucose units -> Maltose + Starch, X+3 glucose units | chloroplast | 3.2.1.1, 3.2.1.2 | ATAre_2_1G61950 and ATAre_2_4G10550 | -
amylase | H2O, water + Starch, X+5 glucose units -> Maltose + Starch, X+3 glucose units | chloroplast | 3.2.1.1, 3.2.1.2 | ATAre_2_1G61950 and At4g15210 | -
amylase | H2O, water + Starch, X+5 glucose units -> Maltose + Starch, X+3 glucose units | chloroplast | 3.2.1.1, 3.2.1.2 | ATAre_2_1G61950 and At4g17090 | -
amylase | H2O, water + Starch, X+5 glucose units -> Maltose + Starch, X+3 glucose units | chloroplast | 3.2.1.1, 3.2.1.2 | ATAre_2_1G61950 and At5g18670 | -